Reactions with no subsystem in Parabacteroides sp. D25 (part 2 of 2)
Subsystem of 658661.0 (lanl/friendlyNets), a genome-scale metabolic model of Parabacteroides sp. D25. It holds 299 reactions and 221 genes.

149. 4-methyl-3-oxo-pentanoyl-ACP:NADP+ oxidoreductase, EC 1.1.1.0
   4-methyl-3-oxo-pentanoyl-ACP + NADPH + H+ ⇌ 4-methyl-3-hydroxy-pentanoyl-ACP + NADP  (cytosol)
   Genes: EKN29946.1

150. 13-methyl-trans-tetra-dec-2-enoyl-ACP:NAD+ oxidoreductase (A-specific), EC 1.3.1.0
   13-methyl-trans-tetra-dec-2-enoyl-ACP + NADH + H+ → 13-methyl-tetra-decanoyl-ACP + NAD  (cytosol)
   Genes: EKN31812.1

151. 10-methyl-3-oxo-undecanoyl-ACP:NADP+ oxidoreductase, EC 1.1.1.0
   10-methyl-3-oxo-undecanoyl-ACP + NADPH + H+ ⇌ 10-methyl-3-hydroxy-undecanoyl-ACP + NADP  (cytosol)
   Genes: EKN29946.1

152. 5-methyl-3-oxo-hexanoyl-ACP:NADP+ oxidoreductase, EC 1.1.1.0
   5-methyl-3-oxo-hexanoyl-ACP + NADPH + H+ ⇌ NADP + 5-methyl-3-hydroxy-hexanoyl-ACP  (cytosol)
   Genes: EKN29946.1

153. 5-methyl-3-hydroxy-hexanoyl-ACP hydro-lyase, EC 4.2.1.0
   5-methyl-3-hydroxy-hexanoyl-ACP ⇌ 5-methyl-trans-hex-2-enoyl-ACP + H2O  (cytosol)
   Genes: EKN31010.1

154. 5-methyl-trans-hex-2-enoyl-ACP:NAD+ oxidoreductase (A-specific), EC 1.3.1.0
   NADH + H+ + 5-methyl-trans-hex-2-enoyl-ACP → 5-methyl-hexanoyl-ACP + NAD  (cytosol)
   Genes: EKN31812.1

155. Undecaprenyl-diphospho-N-acetylmuramoyl-(N-acetylglucosamine)-, EC 6.3.1.2
   Undecaprenyl-diphospho-N-acetylmuramoyl-(N-acetylglucosamine)-L-alanyl-D-glutamyl-L-lysyl-D-alanyl-D-alanine + ATP + NH3 → Undecaprenyl-diphospho-N-acetylmuramoyl-(N-acetylglucosamine)-L-alanyl-D-glutaminyl-L-lysyl-D-alanyl-D-alanine + ADP + Phosphate + H+  (cytosol)
   Genes: EKN28468.1

156. 10-methyl-trans-undec-2-enoyl-ACP:NAD+ oxidoreductase (A-specific), EC 1.3.1.0
   10-methyl-trans-undec-2-enoyl-ACP + NADH + H+ → 10-methyl-undecanoyl-ACP + NAD  (cytosol)
   Genes: EKN31812.1

157. 6-methyl-trans-hept-2-enoyl-ACP:NAD+ oxidoreductase (A-specific), EC 1.3.1.0
   6-methyl-trans-hept-2-enoyl-ACP + NADH + H+ → 6-methyl-heptanoyl-ACP + NAD  (cytosol)
   Genes: EKN31812.1

158. guanylate kinase (GMP:dATP)
   H+ + dATP + GMP ⇌ GDP + dADP  (cytosol)
   Genes: EKN25960.1

159. Isomaltose 6-alpha-D-glucanohydrolase, EC 3.2.1.10
   Brachiose + H2O → 2 D-Glucose  (cytosol)
   Genes: EKN32450.1

160. RNA transcription
   → RNA transcription  (cytosol)
   Genes: (EKN30810.1 or EKN30811.1) and EKN31404.1 and EKN25526.1 and EKN26169.1 and EKN28214.1 and EKN30725.1 and (EKN30810.1 or EKN30811.1) and EKN31313.1 and EKN31922.1

161. 3-hydroxyacyl-[acyl-carrier-protein] dehydratase (n-C12:1), EC 4.2.1.61
   (R)-3-hydroxy-cis-dodec-5-enoyl-[acyl-carrier protein] ⇌ trans-3-cis-5-dodecenoyl-[acyl-carrier protein] + H2O  (cytosol)
   Genes: EKN31010.1

162. murein D,D-carboxypeptidase (murein5p4p) (periplasm), EC 3.4.16.4
   two linked disacharide pentapeptide and tetrapeptide murein units (uncrosslinked, middle of chain) + H2O ⇌ D-Alanine + two linked disacharide tetrapeptide murein units (uncrosslinked, middle of chain)  (cytosol)
   Genes: EKN31771.1

163. murein D,D-carboxypeptidase (murein5px4p) (periplasm), EC 3.4.16.4
   two disacharide linked murein units, pentapeptide crosslinked tetrapeptide (A2pm->D-ala) (middle of chain) + H2O ⇌ D-Alanine + two disacharide linked murein units, tetrapeptide corsslinked tetrapeptide (A2pm->D-ala) (middle of chain)  (cytosol)
   Genes: EKN31771.1

164. murein D,D-endopeptidase (murein4px4p) (periplasm)
   two disacharide linked murein units, tetrapeptide corsslinked tetrapeptide (A2pm->D-ala) (middle of chain) + H2O ⇌ two linked disacharide tetrapeptide murein units (uncrosslinked, middle of chain)  (cytosol)
   Genes: EKN31771.1

165. 7-methyl-3-oxo-octanoyl-ACP:NADP+ oxidoreductase, EC 1.1.1.0
   7-methyl-3-oxo-octanoyl-ACP + NADPH + H+ ⇌ NADP + 7-methyl-3-hydroxy-octanoyl-ACP  (cytosol)
   Genes: EKN29946.1

166. 7-methyl-3-hydroxy-octanoyl-ACP hydro-lyase, EC 4.2.1.0
   7-methyl-3-hydroxy-octanoyl-ACP ⇌ H2O + 7-methyl-trans-oct-2-enoyl-ACP  (cytosol)
   Genes: EKN31010.1

167. 7-methyl-trans-oct-2-enoyl-ACP:NAD+ oxidoreductase (A-specific), EC 1.3.1.0
   NADH + 7-methyl-trans-oct-2-enoyl-ACP + H+ → NAD + 7-methyl-octanoyl-ACP  (cytosol)
   Genes: EKN31812.1

168. aldehyde dehydrogenase (aminoacetaldehyde, NAD)
   Aminoacetaldehyde + H2O + NAD → NADH + Glycine + 2 H+  (cytosol)
   Genes: EKN32586.1

169. Acetyl-CoA:maltose O-acetyltransferase, EC 2.3.1.79
   Acetyl-CoA + Maltose → Acetyl-maltose + CoA  (cytosol)
   Genes: EKN25443.1

170. aminopeptidase, EC 3.4.13.18
   Ala-Leu + H2O → L-Leucine + L-Alanine  (cytosol)
   Genes: EKN32942.1 or EKN32489.1 or EKN31605.1 or EKN30719.1 or EKN32942.1

171. myristoyl-lipoteichoic acid synthesis (n=24), linked, glucose substituted, EC 2.4.1.52
   Myristoyllipoteichoic acid (n=24), linked, unsubstituted + 24 UDP-glucose ⇌ Myristoyllipoteichoic acid (n=24), linked, glucose substituted + 24 UDP  (cytosol)
   Genes: EKN25544.1 or EKN27093.1

172. FACOAL170(anteiso), EC 6.2.1.3
   fa12 + ATP + CoA → fa12coa + PPi + AMP  (cytosol)
   Genes: EKN24585.1 or EKN25608.1 or EKN25591.1 or EKN27056.1 or EKN32247.1 or EKN27501.1

173. Protein biosynthesis
   → Protein biosynthesis  (cytosol)
   Genes: (EKN28096.1 and EKN25951.1 and EKN25568.1 and EKN24563.1 and EKN25517.1 and EKN30808.1 and EKN30701.1 and EKN26119.1 and EKN30716.1 and EKN30714.1 and EKN31929.1 and EKN30800.1 and EKN30711.1 and EKN32293.1 and EKN32290.1 and EKN30722.1 and EKN31928.1 and EKN28602.1 and EKN30705.1 and EKN30636.1 and EKN32292.1 and EKN30702.1 and EKN30697.1 and EKN31927.1 and EKN30698.1 and EKN28087.1 and EKN31401.1 and EKN27537.1 and EKN30708.1 and EKN26502.1 and EKN24564.1 and EKN31884.1 and EKN30700.1 and EKN30710.1 and EKN26979.1 and EKN30717.1 and EKN30739.1 and EKN30699.1 and EKN31451.1 and EKN32321.1 and EKN26635.1 and EKN30704.1 and EKN32956.1 and EKN27478.1 and EKN30707.1 and EKN32060.1 and EKN30807.1 and EKN30713.1 and EKN28153.1 and EKN30712.1 and EKN24562.1 and EKN30721.1 and EKN30695.1 and EKN29256.1 and EKN25593.1 and EKN30715.1 and EKN30726.1 and EKN30724.1 and EKN30790.1 and EKN30499.1 and EKN32320.1 and EKN30694.1 and EKN32424.1 and EKN30723.1 and EKN30703.1 and EKN27068.1 and EKN30706.1 and EKN26118.1 and EKN30709.1) or EKN28599.1 or EKN26144.1 or EKN30806.1 or EKN30809.1

174. 14-methyl-3-oxo-pentadecanoyl-ACP:NADP+ oxidoreductase, EC 1.1.1.0
   14-methyl-3-oxo-pentadecanoyl-ACP + NADPH + H+ ⇌ 14-methyl-3-hydroxy-pentadecanoyl-ACP + NADP  (cytosol)
   Genes: EKN29946.1

175. polyphosphate kinase, EC 2.7.4.1
   ATP + Phosphate ⇌ ADP + PPi  (cytosol)
   Genes: EKN30842.1

176. dTDP-6-deoxy-L-mannose:NADP+ 4-oxidoreductase, EC 1.1.1.133
   GDP-L-rhamnose + NADP ⇌ GDP-4-oxo-L-rhamnose + NADPH + H+  (cytosol)
   Genes: EKN26223.1

177. 6-methyl-3-oxo-octanoyl-ACP:NADP+ oxidoreductase, EC 1.1.1.0
   6-methyl-3-oxo-octanoyl-ACP + NADPH + H+ ⇌ 6-methyl-3-hydroxy-octanoyl-ACP + NADP  (cytosol)
   Genes: EKN29946.1

178. aldehyde dehydrogenase (glyoxylate, NAD)
   H2O + NAD + Glyoxalate ⇌ Oxalate + NADH + 2 H+  (cytosol)
   Genes: EKN32586.1

179. N-Acetyl-D-glucosamine(anhydrous)N-Acetylmuramyl-tripeptide amidase
   N-Acetyl-D-glucosamine(anhydrous)N-Acetylmuramyl-tripeptide + H2O ⇌ L-alanine-D-glutamate-meso-2,6-diaminoheptanedioate + N-Acetyl-D-glucosamine(anhydrous)N-Acetylmuramic acid  (cytosol)
   Genes: EKN29897.1 or EKN31570.1 or EKN24565.1

180. anhydrous-N-Acetylmuramyl-tripeptide amidase
   1,6-anhydrous-N-Acetylmuramyl-tripeptide + H2O ⇌ 1,6-anhydrous-N-Acetylmuramate + L-alanine-D-glutamate-meso-2,6-diaminoheptanedioate  (cytosol)
   Genes: EKN29897.1 or EKN31570.1 or EKN24565.1

181. anhydrous-N-Acetylmuramyl-tetrapeptide amidase
   1,6-anhydrous-N-Acetylmuramyl-tetrapeptide + H2O ⇌ L-alanine-D-glutamate-meso-2,6-diaminoheptanedioate-D-alanine + 1,6-anhydrous-N-Acetylmuramate  (cytosol)
   Genes: EKN29897.1 or EKN31570.1 or EKN24565.1

182. N-Acetyl-D-glucosamine(anhydrous)N-Acetylmuramyl-tetrapeptide amidase
   N-Acetyl-D-glucosamine(anhydrous)N-Acetylmuramyl-tetrapeptide + H2O ⇌ L-alanine-D-glutamate-meso-2,6-diaminoheptanedioate-D-alanine + N-Acetyl-D-glucosamine(anhydrous)N-Acetylmuramic acid  (cytosol)
   Genes: EKN29897.1 or EKN31570.1 or EKN24565.1

183. 12-methyl-3-oxo-tetra-decanoyl-ACP:NADP+ oxidoreductase, EC 1.1.1.0
   12-methyl-3-oxo-tetra-decanoyl-ACP + NADPH + H+ ⇌ 12-methyl-3-hydroxy-tetra-decanoyl-ACP + NADP  (cytosol)
   Genes: EKN29946.1

184. isohexadecanoyl-Diacylglycerol kinase, EC 2.7.1.107
   1,2-Diisohexadecanoyl-sn-glycerol + ATP → ADP + 1,2-diisohexadecanoyl-sn-glycerol 3-phosphate  (cytosol)
   Genes: EKN30491.1

185. isohexadecanoyl-phosphatidate cytidylyltransferase, EC 2.7.7.41
   1,2-diisohexadecanoyl-sn-glycerol 3-phosphate + CTP → PPi + H+ + CDP-1,2-diisohexadecanoylglycerol  (cytosol)
   Genes: EKN29889.1

186. Lysophospholipase L2 (2-acylglycerophosphoglycerol, n-C14:1), EC 3.1.1.5
   2-Acyl-sn-glycero-3-phosphoglycerol tetradec-7-enoyl + H2O → H+ + Glycerophosphoglycerol + tetradecenoate  (cytosol)
   Genes: EKN30752.1

187. diacylglycerol kinase (n-C18:0), EC 2.7.1.107
   1,2-Diacyl-sn-glycerol dioctadecanoyl + ATP → ADP + 1,2-dioctadecanoyl-sn-glycerol 3-phosphate  (cytosol)
   Genes: EKN30491.1

188. CDP-diacylglycerol synthetase (n-C18:0), EC 2.7.7.41
   CTP + 1,2-dioctadecanoyl-sn-glycerol 3-phosphate → CDP-1,2-dioctadecanoylglycerol + PPi + H+  (cytosol)
   Genes: EKN29889.1

189. 14-methyl-3-oxo-hexa-decanoyl-ACP:NADP+ oxidoreductase, EC 1.1.1.0
   14-methyl-3-oxo-hexa-decanoyl-ACP + NADPH + H+ ⇌ NADP + 14-methyl-3-hydroxy-hexa-decanoyl-ACP  (cytosol)
   Genes: EKN29946.1

190. 14-methyl-3-hydroxy-hexa-decanoyl-ACP hydro-lyase, EC 4.2.1.0
   14-methyl-3-hydroxy-hexa-decanoyl-ACP ⇌ 14-methyl-trans-hexa-dec-2-enoyl-ACP + H2O  (cytosol)
   Genes: EKN31010.1

191. 14-methyl-trans-hexa-dec-2-enoyl-ACP:NAD+ oxidoreductase (A-specific), EC 1.3.1.0
   NADH + H+ + 14-methyl-trans-hexa-dec-2-enoyl-ACP → 14-methyl-hexa-decanoyl-ACP + NAD  (cytosol)
   Genes: EKN31812.1

192. Adenosine 3',5'-bisphosphate 3'-phosphohydrolase, EC 3.1.3.7
   Adenosine 3-5-bisphosphate + H2O → Phosphate + AMP  (cytosol)
   Genes: EKN32379.1

193. Poly(glycerol-phosphate) alpha-glucosyltransferase, EC 2.4.1.52
   Prenol-45n teichoic acid + 45 UDP-glucose ⇌ Prenol-45n teichoic acid-glucose substituted + 45 UDP  (cytosol)
   Genes: EKN25544.1 or EKN27093.1

194. NADH:hydrogen-peroxide oxidoreductase, EC 1.11.1.1
   NADH + H2O2 + H+ → 2 H2O + NAD  (cytosol)
   Genes: EKN31825.1 or EKN31824.1

195. 1-Deoxy-D-xylulose kinase, EC 2.7.1.-
   1-Deoxy-D-xylulose + ATP → ADP + H+ + 1-deoxy-D-xylulose5-phosphate  (cytosol)
   Genes: EKN32369.1

196. Maltodextrin glucosidase (dextrin)
   Dextrin + 5 H2O → 6 D-Glucose  (cytosol)
   Genes: EKN32450.1

197. 3-Phospho-D-glyceroyl phosphate phosphohydrolase, EC 3.6.1.7
   H2O + 1,3-Bisphospho-D-glycerate → Phosphate + H+ + 3-Phosphoglycerate  (cytosol)
   Genes: EKN29995.1

198. 11-methyl-3-oxo-dodecanoyl-ACP:NADP+ oxidoreductase, EC 1.1.1.0
   11-methyl-3-oxo-dodecanoyl-ACP + NADPH + H+ ⇌ NADP + 11-methyl-3-hydroxy-dodecanoyl-ACP  (cytosol)
   Genes: EKN29946.1

199. 11-methyl-3-hydroxy-dodecanoyl-ACP hydro-lyase, EC 4.2.1.0
   11-methyl-3-hydroxy-dodecanoyl-ACP ⇌ 11-methyl-trans-dodec-2-enoyl-ACP + H2O  (cytosol)
   Genes: EKN31010.1

200. 11-methyl-trans-dodec-2-enoyl-ACP:NAD+ oxidoreductase (A-specific), EC 1.3.1.0
   NADH + H+ + 11-methyl-trans-dodec-2-enoyl-ACP → 11-methyl-dodecanoyl-ACP + NAD  (cytosol)
   Genes: EKN31812.1

201. 15-methyl-3-oxo-hexa-decanoyl-ACP:NADP+ oxidoreductase, EC 1.1.1.0
   15-methyl-3-oxo-hexa-decanoyl-ACP + NADPH + H+ ⇌ NADP + 15-methyl-3-hydroxy-hexa-decanoyl-ACP  (cytosol)
   Genes: EKN29946.1

202. 15-methyl-3-hydroxy-hexa-decanoyl-ACP hydro-lyase, EC 4.2.1.0
   15-methyl-3-hydroxy-hexa-decanoyl-ACP ⇌ H2O + 15-methyl-trans-hexa-dec-2-enoyl-ACP  (cytosol)
   Genes: EKN31010.1

203. 15-methyl-trans-hexa-dec-2-enoyl-ACP:NAD+ oxidoreductase (A-specific), EC 1.3.1.0
   15-methyl-trans-hexa-dec-2-enoyl-ACP + NADH + H+ → 15-methyl-hexa-decanoyl-ACP + NAD  (cytosol)
   Genes: EKN31812.1

204. 1-octadec-7-enoyl-sn-glycerol 3-phosphate O-acyltransferase (n-C18:1), EC 2.3.1.51
   Octadecenoyl-ACP + H+ + 1-octadec-11-enoyl-sn-glycerol 3-phosphate → ACP + 1,2-dioctadec-11-enoyl-sn-glycerol 3-phosphate  (cytosol)
   Genes: EKN30750.1

205. isoheptadecanoyl-Diacylglycerol kinase, EC 2.7.1.107
   1,2-Diisoheptadecanoyl-sn-glycerol + ATP ⇌ 1,2-diisoheptadecanoyl-sn-glycerol 3-phosphate + ADP  (cytosol)
   Genes: EKN30491.1

206. isoheptadecanoyl-phosphatidate cytidylyltransferase, EC 2.7.7.41
   CTP + 1,2-diisoheptadecanoyl-sn-glycerol 3-phosphate → PPi + H+ + CDP-1,2-diisoheptadecanoylglycerol  (cytosol)
   Genes: EKN29889.1

207. 3-hydroxyacyl-[acyl-carrier-protein] dehydratase (n-C18:0), EC 4.2.1.61
   R-3-Hydroxyoctadecanoyl-acyl-carrierprotein- ⇌ trans-octadec-2-enoyl-[acyl-carrier protein] + H2O  (cytosol)
   Genes: EKN31010.1

208. enoyl-[acyl-carrier-protein] reductase (NADH) (n-C18:0), EC 1.3.1.9
   NADH + H+ + trans-octadec-2-enoyl-[acyl-carrier protein] ⇌ Octadecanoyl-ACP + NAD  (cytosol)
   Genes: EKN31812.1

209. teichuronic acid (n=45), unlinked, GalNAc-GlcA repeated
   45 UDP-N-acetyl-D-galactosamine + 45 UDPglucuronate ⇌ teichuronic acid (GlcA + GalNac, 45 repeating unit) + 45 UDP + 45 UMP  (cytosol)
   Genes: EKN26110.1 or EKN29359.1 or EKN32205.1

210. 3-Oxooctodecanoyl-ACP:malonyl-[acyl-carrier-protein] C-acyltransferase (decarboxylating), EC 2.3.1.0
   hexadecanoyl-acp + Malonyl-acyl-carrierprotein- → CO2 + ACP + 3-Oxooctodecanoyl-ACP  (cytosol)
   Genes: EKN25527.1

211. 3-Hydroxyoctodecanoyl-ACP:NADP+ oxidoreductase, EC 1.1.1.0
   3-Oxooctodecanoyl-ACP + NADPH + H+ ⇌ 3-Hydroxyoctodecanoyl-ACP + NADP  (cytosol)
   Genes: EKN29946.1 or EKN27187.1 or EKN29110.1

212. trans-Octodec-2-enoyl-ACP hydro-lyase, EC 4.2.1.0
   3-Hydroxyoctodecanoyl-ACP ⇌ trans-Octodec-2-enoyl-ACP + H2O  (cytosol)
   Genes: EKN31010.1

213. isopentadecanoyl-lipoteichoic acid synthesis (n=24), linked, N-acetylglucosamine substituted, EC 2.7.8.-
   Isopentadecanoyllipoteichoic acid (n=24), linked, unsubstituted + 24 UDP-N-acetylglucosamine ⇌ Isopentadecanoyllipoteichoic acid (n=24), linked, N-acetyl-D-glucosamine + 24 UDP  (cytosol)
   Genes: EKN26099.1 or EKN25454.1 or EKN25333.1 or EKN29929.1 or EKN32185.1

214. anteisopentadecanoyl-Diacylglycerol kinase, EC 2.7.1.107
   1,2-Dianteisopentadecanoyl-sn-glycerol + ATP ⇌ ADP + 1,2-dianteisopentadecanoyl-sn-glycerol 3-phosphate  (cytosol)
   Genes: EKN30491.1

215. anteisopentadecanoyl-phosphatidate cytidylyltransferase, EC 2.7.7.41
   1,2-dianteisopentadecanoyl-sn-glycerol 3-phosphate + CTP → PPi + H+ + CDP-1,2-dianteisopentadecanoylglycerol  (cytosol)
   Genes: EKN29889.1

216. 9-methyl-3-oxo-decanoyl-ACP:NADP+ oxidoreductase, EC 1.1.1.0
   9-methyl-3-oxo-decanoyl-ACP + NADPH + H+ ⇌ 9-methyl-3-hydroxy-decanoyl-ACP + NADP  (cytosol)
   Genes: EKN29946.1

217. Lysophospholipase L2 (2-acylglycerophosphoethanolamine, n-C14:1), EC 3.1.1.5
   2-Acyl-sn-glycero-3-phosphoethanolamine tetradec-7-enoyl + H2O → H+ + Glycerophosphoethanolamine + tetradecenoate  (cytosol)
   Genes: EKN30752.1

218. FACOAL140(ISO), EC 6.2.1.3
   fa1 + ATP + CoA → fa1coa + PPi + AMP  (cytosol)
   Genes: EKN24585.1 or EKN25608.1 or EKN25591.1 or EKN27056.1 or EKN32247.1 or EKN27501.1

219. isotetradecanoyl-lipoteichoic acid synthesis (n=24), linked, glucose substituted, EC 2.4.1.52
   Isotetradecanoyllipoteichoic acid (n=24), linked, unsubstituted + 24 UDP-glucose ⇌ Isotetradecanoyllipoteichoic acid (n=24), linked, glucose substituted + 24 UDP  (cytosol)
   Genes: EKN25544.1 or EKN27093.1

220. 9-methyl-trans-dec-2-enoyl-ACP:NAD+ oxidoreductase (A-specific), EC 1.3.1.0
   9-methyl-trans-dec-2-enoyl-ACP + NADH + H+ → 9-methyl-decanoyl-ACP + NAD  (cytosol)
   Genes: EKN31812.1

221. 4-methyl-trans-pent-2-enoyl-ACP:NAD+ oxidoreductase (A-specific), EC 1.3.1.0
   4-methyl-trans-pent-2-enoyl-ACP + NADH + H+ → 4-methyl-pentanoyl-ACP + NAD  (cytosol)
   Genes: EKN31812.1

222. 12-methyl-trans-tridec-2-enoyl-ACP:NAD+ oxidoreductase (A-specific), EC 1.3.1.0
   12-methyl-trans-tridec-2-enoyl-ACP + NADH + H+ → 12-methyl-tridecanoyl-ACP + NAD  (cytosol)
   Genes: EKN31812.1

223. Glycerone phosphate phosphohydrolase (alkaline optimum), EC 3.1.3.1, 3.1.3.2
   H2O + Glycerone-phosphate → Glycerone + Phosphate  (cytosol)
   Genes: EKN32430.1 or EKN27015.1 or EKN31634.1 or EKN31636.1

224. FACOAL170(ISO), EC 6.2.1.3
   fa11 + ATP + CoA → fa11coa + PPi + AMP  (cytosol)
   Genes: EKN24585.1 or EKN25608.1 or EKN25591.1 or EKN27056.1 or EKN32247.1 or EKN27501.1

225. Lysophospholipase L1 (2-acylglycerophosphoethanolamine, n-C18:0) (periplasm), EC 3.1.1.5
   H2O + H+ + L-2-Lysophosphatidylethanolamine → Glycerophosphoethanolamine + ocdca  (cytosol)
   Genes: EKN30752.1

226. isohexadecanoyl-lipoteichoic acid synthesis (n=24), linked, glucose substituted, EC 2.4.1.52
   Isohexadecanoyllipoteichoic acid (n=24), linked, unsubstituted + 24 UDP-glucose ⇌ Isohexadecanoyllipoteichoic acid (n=24), linked, glucose substituted + 24 UDP  (cytosol)
   Genes: EKN25544.1 or EKN27093.1

227. stearoyl-lipoteichoic acid synthesis (n=24), linked, N-acetylglucosamine substituted, EC 2.7.8.-
   Stearoyllipoteichoic acid (n=24), linked, unsubstituted + 24 UDP-N-acetylglucosamine ⇌ Stearoyllipoteichoic acid (n=24), linked, N-acetyl-D-glucosamine + 24 UDP  (cytosol)
   Genes: EKN26099.1 or EKN25454.1 or EKN25333.1 or EKN29929.1 or EKN32185.1

228. FACOAL150(ISO), EC 6.2.1.3
   fa3 + ATP + CoA → fa3coa + PPi + AMP  (cytosol)
   Genes: EKN24585.1 or EKN25608.1 or EKN25591.1 or EKN27056.1 or EKN32247.1 or EKN27501.1

229. Dihydrolipoamide:NAD+ oxidoreductase, EC 1.8.1.4
   Dihydrolipoamide + NAD ⇌ Lipoamide + NADH + H+  (cytosol)
   Genes: EKN31407.1 or EKN32318.1 or EKN32275.1

230. isohexadecanoyl-lipoteichoic acid synthesis (n=24), linked, N-acetylglucosamine substituted, EC 2.7.8.-
   24 UDP-N-acetylglucosamine + Isohexadecanoyllipoteichoic acid (n=24), linked, unsubstituted ⇌ Isohexadecanoyllipoteichoic acid (n=24), linked, N-acetyl-D-glucosamine + 24 UDP  (cytosol)
   Genes: EKN26099.1 or EKN25454.1 or EKN25333.1 or EKN29929.1 or EKN32185.1

231. Lysophospholipase L2 (2-acylglycerophosphotidate, n-C14:1), EC 3.1.1.5
   2-tetradec-7-enoyl-sn-glycerol 3-phosphate + H2O → 2 H+ + Glycerol-3-phosphate + tetradecenoate  (cytosol)
   Genes: EKN30752.1

232. murein D,D-endopeptidase (murein4px4px4p) (periplasm)
   three disacharide linked murein units (tetrapeptide crosslinked tetrapeptide (A2pm->D-ala) & tetrapeptide corsslinked tetrapeptide (A2pm->D-ala)) (middle of chain) + H2O ⇌ three disacharide linked murein units (tetrapeptide crosslinked tetrapeptide (A2pm->D-ala), one uncrosslinked tetrapaptide) (middle of chain)  (cytosol)
   Genes: EKN31771.1

233. diacylglycerol kinase (n-C12:0), EC 2.7.1.107
   1,2-Diacyl-sn-glycerol didodecanoyl + ATP → ADP + 1,2-didodecanoyl-sn-glycerol 3-phosphate  (cytosol)
   Genes: EKN30491.1

234. CDP-diacylglycerol synthetase (n-C12:0), EC 2.7.7.41
   1,2-didodecanoyl-sn-glycerol 3-phosphate + CTP → CDP-1,2-didodecanoylglycerol + PPi + H+  (cytosol)
   Genes: EKN29889.1

235. 6-methyl-3-oxo-heptanoyl-ACP:NADP+ oxidoreductase, EC 1.1.1.0
   6-methyl-3-oxo-heptanoyl-ACP + NADPH + H+ ⇌ 6-methyl-3-hydroxy-heptanoyl-ACP + NADP  (cytosol)
   Genes: EKN29946.1

236. 8-methyl-trans-non-2-enoyl-ACP:NAD+ oxidoreductase (A-specific), EC 1.3.1.0
   8-methyl-trans-non-2-enoyl-ACP + NADH + H+ → 8-methyl-nonanoyl-ACP + NAD  (cytosol)
   Genes: EKN31812.1

237. Undecaprenyl-diphospho-N-acetylmuramoyl-(N-acetylglucosamine)-, EC 6.3.1.2
   ATP + NH3 + Undecaprenyl-diphospho-N-acetylmuramoyl--N-acetylglucosamine-L-ala-D-glu-meso-2-6-diaminopimeloyl-D-ala-D-ala → Undecaprenyl-diphospho-N-acetylmuramoyl-(N-acetylglucosamine)-L-alanyl-D-glutaminyl-meso-2,6-diaminopimeloyl-D-alanyl-D-alanine + ADP + Phosphate + H+  (cytosol)
   Genes: EKN28468.1

238. 3-hydroxyacyl-[acyl-carrier-protein] dehydratase (n-C14:1), EC 4.2.1.61
   (R)-3-hydroxy-cis-myristol-7-eoyl-[acyl-carrier protein] ⇌ trans-3-cis-7-myristoleoyl-[acyl-carrier protein] + H2O  (cytosol)
   Genes: EKN31010.1

239. 8-methyl-3-oxo-decanoyl-ACP:NADP+ oxidoreductase, EC 1.1.1.0
   8-methyl-3-oxo-decanoyl-ACP + NADPH + H+ ⇌ 8-methyl-3-hydroxy-decanoyl-ACP + NADP  (cytosol)
   Genes: EKN29946.1

240. 4-methyl-3-oxo-hexanoyl-ACP:NADP+ oxidoreductase, EC 1.1.1.0
   4-methyl-3-oxo-hexanoyl-ACP + NADPH + H+ ⇌ NADP + 4-methyl-3-hydroxy-hexanoyl-ACP  (cytosol)
   Genes: EKN29946.1

241. 4-methyl-3-hydroxy-hexanoyl-ACP hydro-lyase, EC 4.2.1.0
   4-methyl-3-hydroxy-hexanoyl-ACP ⇌ 4-methyl-trans-hex-2-enoyl-ACP + H2O  (cytosol)
   Genes: EKN31010.1

242. 4-methyl-trans-hex-2-enoyl-ACP:NAD+ oxidoreductase (A-specific), EC 1.3.1.0
   NADH + H+ + 4-methyl-trans-hex-2-enoyl-ACP → 4-methyl-hexanoyl-ACP + NAD  (cytosol)
   Genes: EKN31812.1

243. stearoyl-lipoteichoic acid synthesis (n=24), linked, glucose substituted, EC 2.4.1.52
   24 UDP-glucose + Stearoyllipoteichoic acid (n=24), linked, unsubstituted ⇌ Stearoyllipoteichoic acid (n=24), linked, glucose substituted + 24 UDP  (cytosol)
   Genes: EKN25544.1 or EKN27093.1

244. myristoyl-lipoteichoic acid synthesis (n=24), linked, N-acetylglucosamine substituted, EC 2.7.8.-
   24 UDP-N-acetylglucosamine + Myristoyllipoteichoic acid (n=24), linked, unsubstituted ⇌ Myristoyllipoteichoic acid (n=24), linked, N-acetyl-D-glucosamine + 24 UDP  (cytosol)
   Genes: EKN26099.1 or EKN25454.1 or EKN25333.1 or EKN29929.1 or EKN32185.1

245. protein-dithiol:NADP+ oxidoreductase, EC 1.8.1.8
   Protein dithiol + NADP ⇌ Protein disulfide + NADPH + H+  (cytosol)
   Genes: EKN28089.1

246. Cystathionine L-homocysteine-lyase (deaminating), EC 4.4.1.8
   Cystathionine + H2O → NH3 + Pyruvate + Homocysteine  (cytosol)
   Genes: EKN32506.1 or EKN31036.1

247. UTP:pyruvate 2-O-phosphotransferase, EC 2.7.1.40
   UTP + Pyruvate → UDP + Phosphoenolpyruvate + H+  (cytosol)
   Genes: EKN31708.1

248. pyruvate ferredoxin oxidoreductase, EC 1.2.7.1
   Reducedferredoxin + CO2 + Acetyl-CoA + H+ ⇌ Oxidizedferredoxin + CoA + Pyruvate  (cytosol)
   Genes: EKN32923.1

249. CTP:pyruvate 2-O-phosphotransferase, EC 2.7.1.40
   Pyruvate + CTP → Phosphoenolpyruvate + H+ + CDP  (cytosol)
   Genes: EKN31708.1

250. 2-Acetolactate pyruvate-lyase (carboxylating), EC 2.2.1.6
   Pyruvate + 2-Hydroxyethyl-ThPP → ALCTT + TPP  (cytosol)

251. (S)-2-Aceto-2-hydroxybutanoate pyruvate-lyase (carboxylating), EC 2.2.1.6
   2-Oxobutyrate + 2-Hydroxyethyl-ThPP ⇌ TPP + 2-Aceto-2-hydroxybutanoate  (cytosol)
   Genes: EKN31040.1 and EKN31039.1

252. 3-(indol-3-yl)pyruvate:ferredoxin oxidoreductase (decarboxylating,CoA-indole-acetylating), EC 1.2.7.8
   Indolepyruvate + CoA + Oxidizedferredoxin ⇌ S-2-(Indol-3-yl)acetyl-CoA + CO2 + Reducedferredoxin  (cytosol)
   Genes: EKN30001.1 or EKN30002.1

253. 4-amino-2-methyl-5-phosphomethylpyrimidine synthetase
   H2O + NAD + AIR ⇌ NADH + 2 Formate + 4 H+ + 4-Amino-5-phosphomethyl-2-methylpyrimidine  (cytosol)
   Genes: EKN29088.1

254. Cobalt-precorrin-2 C(20)-methyltransferase, EC 2.1.1.151
   S-Adenosyl-L-methionine + 2 H+ + Cobalt-precorrin 2 ⇌ S-Adenosyl-homocysteine + Cobalt-precorrin 3  (cytosol)
   Genes: EKN32533.1

255. isotetradecanoyl-Diacylglycerol kinase, EC 2.7.1.107
   1,2-Diisotetradecanoyl-sn-glycerol + ATP ⇌ ADP + 1,2-diisotetradecanoyl-sn-glycerol 3-phosphate  (cytosol)
   Genes: EKN30491.1

256. isotetradecanoyl-phosphatidate cytidylyltransferase, EC 2.7.7.41
   1,2-diisotetradecanoyl-sn-glycerol 3-phosphate + CTP → PPi + H+ + CDP-1,2-diisotetradecanoylglycerol  (cytosol)
   Genes: EKN29889.1

257. 10-methyl-3-oxo-dodecanoyl-ACP:NADP+ oxidoreductase, EC 1.1.1.0
   10-methyl-3-oxo-dodecanoyl-ACP + NADPH + H+ ⇌ NADP + 10-methyl-3-hydroxy-dodecanoyl-ACP  (cytosol)
   Genes: EKN29946.1

258. 10-methyl-3-hydroxy-dodecanoyl-ACP hydro-lyase, EC 4.2.1.0
   10-methyl-3-hydroxy-dodecanoyl-ACP ⇌ 10-methyl-trans-dodec-2-enoyl-ACP + H2O  (cytosol)
   Genes: EKN31010.1

259. 10-methyl-trans-dodec-2-enoyl-ACP:NAD+ oxidoreductase (A-specific), EC 1.3.1.0
   NADH + H+ + 10-methyl-trans-dodec-2-enoyl-ACP → 10-methyl-dodecanoyl-ACP + NAD  (cytosol)
   Genes: EKN31812.1

260. 12-methyl-3-oxo-tridecanoyl-ACP:NADP+ oxidoreductase, EC 1.1.1.0
   12-methyl-3-oxo-tridecanoyl-ACP + NADPH + H+ ⇌ 12-methyl-3-hydroxy-tridecanoyl-ACP + NADP  (cytosol)
   Genes: EKN29946.1

261. isotetradecanoyl-lipoteichoic acid synthesis (n=24), linked, N-acetylglucosamine substituted, EC 2.7.8.-
   24 UDP-N-acetylglucosamine + Isotetradecanoyllipoteichoic acid (n=24), linked, unsubstituted ⇌ Isotetradecanoyllipoteichoic acid (n=24), linked, N-acetyl-D-glucosamine + 24 UDP  (cytosol)
   Genes: EKN26099.1 or EKN25454.1 or EKN25333.1 or EKN29929.1 or EKN32185.1

262. polyphosphate kinase, EC 2.7.4.1
   ATP + PPi + H+ ⇌ ADP + Triphosphate  (cytosol)
   Genes: EKN30842.1

263. adenylate kinase (Inorganic triphosphate)
   AMP + Triphosphate ⇌ ADP + PPi  (cytosol)
   Genes: EKN29847.1

264. rxn42230_c0, EC 2.5.1.17
   Reduced-Flavoproteins + 2 Cbi(II) + 2 ATP ⇌ Oxidized-Flavoproteins + 3 H+ + 2 Triphosphate + 2 Adenosyl cobinamide  (cytosol)
   Genes: EKN29261.1 or EKN31733.1 or EKN29261.1

265. Nucleoside triphosphate pyrophosphorylase (dttp), EC 3.6.1.-
   H2O + TTP → PPi + 2 H+ + dTMP  (cytosol)
   Genes: EKN28090.1

266. Ferrocytochrome-c:hydrogen-peroxide oxidoreductase, EC 1.11.1.5
   H2O2 + 2 H+ + 2 Cytochrome c2+ ⇌ 2 H2O + 2 Cytochrome c3+  (cytosol)
   Genes: EKN29077.1

267. diacylglycerol kinase (n-C14:0), EC 2.7.1.107
   1,2-Diacyl-sn-glycerol ditetradecanoyl + ATP → ADP + 1,2-ditetradecanoyl-sn-glycerol 3-phosphate  (cytosol)
   Genes: EKN30491.1

268. 4-(phosphonooxy)threonine:NAD oxidoreductase, EC 1.1.1.262
   NAD + 4-(Phosphonooxy)-threonine → NADH + CO2 + 3-Amino-2-oxopropyl phosphate  (cytosol)
   Genes: EKN25991.1

269. diacylglycerol kinase (n-C16:1), EC 2.7.1.107
   1,2-Diacyl-sn-glycerol dihexadec-9-enoyl + ATP → ADP + 1,2-dihexadec-9-enoyl-sn-glycerol 3-phosphate  (cytosol)
   Genes: EKN30491.1

270. CDP-diacylglycerol synthetase (n-C16:1), EC 2.7.7.41
   1,2-dihexadec-9-enoyl-sn-glycerol 3-phosphate + CTP → PPi + H+ + CDP-1,2-dihexadec-9-enoylglycerol  (cytosol)
   Genes: EKN29889.1

271. rxn04132
   5-Hydroxyisourate + H2O → CO2 + H+ + (R)-Allantoin  (cytosol)

272. rxn04133
   H2O + 5-Hydroxyisourate → Allantoin + CO2 + H+  (cytosol)

273. RXN-13329
   NH3 + Glyoxalate → Iminoglycine + H2O  (cytosol)

274. rxn12008, EC 2.5.1.-
   all-trans-Heptaprenyl diphosphate + Isopentenyldiphosphate → PPi + H+ + Farnesylfarnesylgeraniol  (cytosol)

275. LPS heptose kinase I (LPS core synthesis)
   heptosyl-heptosyl-kdo2-lipidA + ATP → phospho-heptosyl-heptosyl-kdo2-lipidA + ADP + 4 H+  (cytosol)

276. heptosyltransferase III (LPS core synthesis)
   ADP-L-glycero-D-manno-heptose + phospho-heptosyl-heptosyl-kdo2-lipidA → ADP + heptosyl-phospho-heptosyl-heptosyl-kdo2-lipidA  (cytosol)

277. LPS heptose kinase II (LPS core synthesis)
   heptosyl-phospho-heptosyl-heptosyl-kdo2-lipidA + ATP → phospho-heptosyl-phospho-heptosyl-heptosyl-kdo2-lipidA + ADP + H+  (cytosol)

278. 3-deoxy-D-manno-octulosonic acid transferase III (LPS core biosynthesis)
   CMP-KDO + phospho-heptosyl-phospho-heptosyl-heptosyl-kdo2-lipidA → CMP + H+ + kdo-phospho-heptosyl-phospho-heptosyl-heptosyl-kdo2-lipidA  (cytosol)

279. rhamnosyltransferase I (LPS core biosynthesis)
   kdo-phospho-heptosyl-phospho-heptosyl-heptosyl-kdo2-lipidA + 4 H+ + dTDP-rhamnose → inner core oligosaccharide lipid A + dTDP  (cytosol)

280. glucosyltransferase I (LPS core synthesis)
   UDP-glucose + inner core oligosaccharide lipid A → UDP + 4 H+ + glucosyl-inner core oligosaccharide lipid A  (cytosol)

281. galactosyltransferase I (LPS core synthesis)
   glucosyl-inner core oligosaccharide lipid A + UDP-glucose → galactosyl-glucosyl-inner core oligosaccharide lipid A + UDP  (cytosol)

282. glucosyltransferase II (LPS core synthesis)
   UDP-glucose + galactosyl-glucosyl-inner core oligosaccharide lipid A → UDP + glucosyl-galactosyl-glucosyl-inner core oligosaccharide lipid A  (cytosol)

283. glucosyltransferase III (LPS core synthesis)
   glucosyl-galactosyl-glucosyl-inner core oligosaccharide lipid A + UDP-glucose → UDP + glucosyl-glucosyl-galactosyl-glucosyl-inner core oligosaccharide lipid A  (cytosol)

284. heptosyltransferase IV (LPS core synthesis)
   glucosyl-glucosyl-galactosyl-glucosyl-inner core oligosaccharide lipid A + ADP-L-glycero-D-manno-heptose → ADP + core oligosaccharide lipid A  (cytosol)

285. riboflavin synthase alpha chain
   5-Amino-6--5-phosphoribitylaminouracil + 4--1-D-Ribitylamino-5-aminouracil → Phosphate + 2 6-7-Dimethyl-8--1-D-ribityllumazine  (cytosol)

286. 3-oxoacyl-[acyl-carrier-protein] reductase
   NADPH + H+ + 3-oxooctanoyl-acp → 3-hydroxyoctanoyl-acp + NADP  (cytosol)

287. 3-hydroxyacyl-[acyl-carrier-protein] dehydrase
   3-hydroxyoctanoyl-acp → H2O + (2E)-Octenoyl-[acp]  (cytosol)

288. 3-oxoacyl-[acyl-carrier-protein] reductase
   NADPH + H+ + 3-oxotetradecanoyl-acp → 3-hydroxytetradecanoyl-acp + NADP  (cytosol)

289. 3-hydroxyacyl-[acyl-carrier-protein] dehydrase
   3-hydroxytetradecanoyl-acp → H2O + (2E)-Tetradecenoyl-[acp]  (cytosol)

290. 3-oxoacyl-[acyl-carrier-protein] reductase
   NADPH + H+ + 3-oxodecanoyl-acp → NADP + 3-hydroxydecanoyl-acp  (cytosol)

291. 3-hydroxyacyl-[acyl-carrier-protein] dehydrase
   3-hydroxydecanoyl-acp → H2O + (2E)-Decenoyl-[acp]  (cytosol)

292. GLYCOLALD-DEHYDROG-RXN
   NAD + Glycolaldehyde → NADH + Glycolate  (cytosol)

293. uridine phosphorylase
   Phosphate + Deoxyuridine → Uracil + Ribose 1-phosphate  (cytosol)

294. RXN-7678
   NADP + Chlorophyll b → NADPH + O2 + 7(1)-Hydroxychlorophyll a  (cytosol)

295. rxn47493_c0
   NH3 + phosphoribulosylformimino-AICAR-phosphate → H2O + H+ + D-erythro-imidazol-glycerol-phosphate + AICAR  (cytosol)

296. biotin-carboxyl-carrier-protein:carbon-dioxide ligase (ADP-forming), EC 6.3.4.14
   H2CO3 + Holo-[carboxylase] + ATP → Carboxybiotin-carboxyl-carrier protein + ADP + Phosphate + H+  (cytosol)
   Genes: (EKN31845.1 or EKN24612.1) and EKN31844.1

297. Acetyl-CoA:carbon-dioxide ligase (ADP-forming), EC 6.4.1.2
   Acetyl-CoA + Carboxybiotin-carboxyl-carrier protein → Malonyl-CoA + Holo-[carboxylase]  (cytosol)
   Genes: (EKN24610.1 or EKN32287.1 or EKN31846.1) and (EKN24610.1 or EKN32287.1 or EKN31846.1)

298. quinone reductase, EC 1.6.5.2, 1.6.5.3
   2-Demethylmenaquinone 8 + NADH + H+ → NAD + 2-Demethylmenaquinol 8  (cytosol)
   Genes: EKN24588.1

299. fumarate reductase, EC 1.3.99.1
   Fumarate + 2-Demethylmenaquinol 8 → Succinate + 2-Demethylmenaquinone 8  (cytosol)